Aliivibrio_sp_A23_bc67_testmultiplegenomes (TheMEMOLab/SalmonMicrobialGenomeAtlas_SMGA): Reactions with no subsystem (part 1 of 3)
Organism: an organism or community that the file does not name
309 reactions and 248 genes.

1. ferrocytochrome c hydrogen peroxide oxidoreductase (R_rxn00014), EC 1.11.1.5
   2 H2O + 2 Ferricytochrome c-553 → 2 H+ + Hydrogen peroxide + 2 Ferrocytochrome c-553  (cytosol)
   Genes: Aliivibrio_sp._A23_bc67__testmultiplegenomes.RAST.CDS.3419

2. Acetamide amidohydrolase (R_rxn00231), EC 3.5.1.4
   H2O + Acetamide → Ammonium + Acetate  (cytosol)
   Genes: Aliivibrio_sp._A23_bc67__testmultiplegenomes.RAST.CDS.2668

3. ATP D fructose 6 phosphotransferase (R_rxn00547), EC 2.7.1.1, 2.7.1.4
   ATP + D-Fructose → H+ + ADP + D-Fructose 6-phosphate  (cytosol)
   Genes: Aliivibrio_sp._A23_bc67__testmultiplegenomes.RAST.CDS.3913

4. D glucose 6 phosphate aldose ketose isomerase (R_rxn00558), EC 5.3.1.9
   D-Glucose 6-phosphate ⇌ D-Fructose 6-phosphate  (cytosol)
   Genes: Aliivibrio_sp._A23_bc67__testmultiplegenomes.RAST.CDS.2753

5. D mannose 6 phosphate aldose ketose isomerase (R_rxn00559), EC 5.3.1.8
   D-Mannose 6-phosphate ⇌ D-Fructose 6-phosphate  (cytosol)
   Genes: Aliivibrio_sp._A23_bc67__testmultiplegenomes.RAST.CDS.3768 or Aliivibrio_sp._A23_bc67__testmultiplegenomes.RAST.CDS.3276 or Aliivibrio_sp._A23_bc67__testmultiplegenomes.RAST.CDS.1694

6. Lactose galactohydrolase (R_rxn00816), EC 3.2.1.108, 3.2.1.23
   H2O + Lactose ⇌ D-Glucose + D-Galactose  (cytosol)
   Genes: Aliivibrio_sp._A23_bc67__testmultiplegenomes.RAST.CDS.3314

7. Amylomaltase maltohexaose (R_rxn08129), EC 2.4.1.25
   Maltose + Maltohexaose ⇌ D-Glucose + Maltoheptaose  (cytosol)
   Genes: Aliivibrio_sp._A23_bc67__testmultiplegenomes.RAST.CDS.4113

8. Cystathionine L homocysteine lyase deaminating (R_rxn00950), EC 4.4.1.8
   H2O + L-Cystathionine → Pyruvate + Ammonium + L-Homocysteine  (cytosol)
   Genes: Aliivibrio_sp._A23_bc67__testmultiplegenomes.RAST.CDS.1801

9. CTP pyruvate 2 O phosphotransferase (R_rxn00411), EC 2.7.1.40
   Pyruvate + CTP → H+ + Phosphoenolpyruvate + CDP  (cytosol)
   Genes: Aliivibrio_sp._A23_bc67__testmultiplegenomes.RAST.CDS.545 or Aliivibrio_sp._A23_bc67__testmultiplegenomes.RAST.CDS.3090

10. ribonucleoside diphosphate reductase CDP glutaredoxin (R_rxn09233)
   CDP + grxr ⇌ H2O + DCDP + grxo  (cytosol)
   Genes: Aliivibrio_sp._A23_bc67__testmultiplegenomes.RAST.CDS.2127 or Aliivibrio_sp._A23_bc67__testmultiplegenomes.RAST.CDS.1225

11. phosphoadenylyl sulfate reductase glutaredoxin (R_rxn09069), EC 1.8.4.8
   3'-Phosphoadenylyl sulfate + grxr ⇌ H+ + Adenosine 3',5'-bisphosphate + Sulfite + grxo  (cytosol)
   Genes: Aliivibrio_sp._A23_bc67__testmultiplegenomes.RAST.CDS.1225 or Aliivibrio_sp._A23_bc67__testmultiplegenomes.RAST.CDS.2127

12. ribonucleoside diphosphate reductase ADP glutaredoxin (R_rxn09231)
   ADP + grxr ⇌ H2O + DADP + grxo  (cytosol)
   Genes: Aliivibrio_sp._A23_bc67__testmultiplegenomes.RAST.CDS.1225 or Aliivibrio_sp._A23_bc67__testmultiplegenomes.RAST.CDS.2127

13. Guanylate kinase (R_rxn09562)
   H+ + GMP + DATP ⇌ GDP + DADP  (cytosol)
   Genes: Aliivibrio_sp._A23_bc67__testmultiplegenomes.RAST.CDS.140

14. ribonucleoside diphosphate reductase UDP glutaredoxin (R_rxn09234)
   UDP + grxr ⇌ H2O + DUDP + grxo  (cytosol)
   Genes: Aliivibrio_sp._A23_bc67__testmultiplegenomes.RAST.CDS.1225 or Aliivibrio_sp._A23_bc67__testmultiplegenomes.RAST.CDS.2127

15. Adenosine 3 5 bisphosphate 3 phosphohydrolase (R_rxn00137), EC 3.1.3.7
   H2O + Adenosine 3',5'-bisphosphate → Phosphate + AMP  (cytosol)
   Genes: Aliivibrio_sp._A23_bc67__testmultiplegenomes.RAST.CDS.351

16. UTP pyruvate 2 O phosphotransferase (R_rxn00460), EC 2.7.1.40
   Pyruvate + UTP → H+ + UDP + Phosphoenolpyruvate  (cytosol)
   Genes: Aliivibrio_sp._A23_bc67__testmultiplegenomes.RAST.CDS.3090 or Aliivibrio_sp._A23_bc67__testmultiplegenomes.RAST.CDS.545

17. 3 Phospho D glyceroyl phosphate phosphohydrolase (R_rxn01103), EC 3.6.1.7
   H2O + 3-Phospho-D-glyceroyl phosphate → H+ + Phosphate + 3-Phospho-D-glycerate  (cytosol)
   Genes: Aliivibrio_sp._A23_bc67__testmultiplegenomes.RAST.CDS.1363

18. Acetyl CoA maltose O acetyltransferase (R_rxn01133), EC 2.3.1.79
   Acetyl-CoA + Maltose → CoA + Acetyl-maltose  (cytosol)
   Genes: Aliivibrio_sp._A23_bc67__testmultiplegenomes.RAST.CDS.1603

19. Dihydrolipoamide NAD plus oxidoreductase (R_rxn01241), EC 1.8.1.4
   NAD+ + Dihydrolipoamide ⇌ H+ + NADH + Lipoamide  (cytosol)
   Genes: Aliivibrio_sp._A23_bc67__testmultiplegenomes.RAST.CDS.502 or Aliivibrio_sp._A23_bc67__testmultiplegenomes.RAST.CDS.622

20. 3 Hydroxy 2 methylpropanoate NAD plus oxidoreductase (R_rxn01480), EC 1.1.1.31
   NAD+ + 3-Hydroxy-2-methylpropanoate ⇌ H+ + NADH + 2-Methyl-3-oxopropanoate  (cytosol)
   Genes: Aliivibrio_sp._A23_bc67__testmultiplegenomes.RAST.CDS.981 or Aliivibrio_sp._A23_bc67__testmultiplegenomes.RAST.CDS.223

21. O Succinylbenzoyl CoA 1 4 dihydroxy 2 naphthoate lyase (R_rxn02898), EC 4.1.3.36
   O-Succinylbenzoyl-CoA → CoA + 1,4-Dihydroxy-2-naphthoate  (cytosol)
   Genes: Aliivibrio_sp._A23_bc67__testmultiplegenomes.RAST.CDS.1137

22. S 2 Aceto 2 hydroxybutanoate pyruvate lyase carboxylating (R_rxn03194), EC 2.2.1.6
   Hydroxy ethyl Thiamin diphosphate + 2-Oxobutanoate ⇌ Thiamine diphosphate + (S)-2-Aceto-2-hydroxybutanoate  (cytosol)
   Genes: (Aliivibrio_sp._A23_bc67__testmultiplegenomes.RAST.CDS.541 or Aliivibrio_sp._A23_bc67__testmultiplegenomes.RAST.CDS.265) and (Aliivibrio_sp._A23_bc67__testmultiplegenomes.RAST.CDS.540 or Aliivibrio_sp._A23_bc67__testmultiplegenomes.RAST.CDS.266)

23. GramNegativeBiomass auto biomass (bio1)
   40.1102 ATP + 35.5403 H2O + 0.00280616 Thiamine diphosphate + 0.00280616 Riboflavin + 0.00280616 NAD+ + 0.00280616 Fe2+ + 0.00280616 Iron (Fe3+) + 0.00280616 NADP+ + 0.219088 L-Glutamate + 0.219088 L-Glutamine + 0.00280616 Reduced glutathione + 0.00280616 CoA + 0.0908319 UTP + 0.00280616 FMN + 0.00280616 FAD + 0.00280616 Pyridoxal 5'-phosphate + 0.127801 L-Methionine + 0.00280616 S-Adenosyl-L-methionine + 0.179456 L-Serine + 0.427934 L-Alanine + 0.00280616 Protoheme + 0.135407 GTP + 0.200831 L-Aspartate + 0.50987 Glycine + 0.00280616 UDP-N-acetyl-D-glucosamine + 0.285438 L-Lysine + 0.200831 L-Asparagine + 0.0841036 CTP + 0.00280616 Sulfate + 0.246697 L-Arginine + 0.00280616 Putrescine + 0.0472019 L-Tryptophan + 0.154519 L-Phenylalanine + 0.120677 L-Tyrosine + 0.211073 L-Threonine + 0.0761465 L-Cysteine + 0.00280616 5,6,7,8-Tetrahydrofolate + 0.00280616 10-Formyltetrahydrofolate + 0.00280616 5-Methyltetrahydrofolate + 0.00280616 Biotin + 0.0195795 DATP + 0.0792636 L-Histidine + 0.352233 L-Valine + 0.184355 L-Proline + 0.00280616 Adenosylcobalamin + 0.0124655 DGTP + 0.0195795 DTTP + 0.0124655 DCTP + 0.00280616 Siroheme + 0.0250106 Undecaprenyl diphosphate + 0.00280616 Zinc + 0.00280616 Spermidine + 0.00280616 Potassium + 0.375389 L-Leucine + 0.241799 L-Isoleucine + 0.00280616 ACP + 0.00280616 Calcium + 0.00280616 Copper + 0.00280616 Manganese + 0.0311453 Phosphatidylethanolamine (dioctadecanoyl, n-C18:0) + 0.0311453 Phosphatidylglycerol (dioctadecanoyl, n-C18:0) + 0.00280616 Chloride + 0.00280616 Co2+ + 0.00280616 Ubiquinone-8 + 0.00280616 Menaquinone 8 + 0.00280616 2-Demethylmenaquinone 8 + 0.0250106 Core oligosaccharide lipid A + 0.00280616 Magnesium + 0.0250106 PGP + 0.0311453 Cardiolipin (tetraoctadecanoyl, n-C18:0) + proteinsynth + dnarep + rnatrans → 40 H+ + 40 ADP + 39.9972 Phosphate + Biomass: total + 0.484608 Diphosphate + 0.00280616 5,6-Dimethylbenzimidazole + 0.00280616 Cobinamide + 0.00280616 Apoprotein + 0.0250106 PGPm1  (cytosol)

24. Peptidoglycan subunit synthesis (R_rxn10199)
   Undecaprenyl-diphospho-N-acetylmuramoyl-(N-acetylglucosamine)-L-ala-D-glu-meso-2,6-diaminopimeloyl-D-ala-D-ala + PGPm1 ⇌ Undecaprenyl diphosphate + PGP  (cytosol)
   Genes: Aliivibrio_sp._A23_bc67__testmultiplegenomes.RAST.CDS.638 or Aliivibrio_sp._A23_bc67__testmultiplegenomes.RAST.CDS.505

25. ATP L selenomethione S adenosyltransferase (R_rxn03264), EC 2.5.1.6
   ATP + H2O + Selenomethionine → H+ + Phosphate + Diphosphate + Se-Adenosylselenomethionine  (cytosol)
   Genes: Aliivibrio_sp._A23_bc67__testmultiplegenomes.RAST.CDS.98 or Aliivibrio_sp._A23_bc67__testmultiplegenomes.RAST.CDS.2606

26. Undecaprenyl diphospho N acetylmuramoyl N acetylglucosamine (R_rxn03406), EC 6.3.1.2
   ATP + Ammonium + Undecaprenyl-diphospho-N-acetylmuramoyl-(N-acetylglucosamine)-L-alanyl-D-glutamyl-L-lysyl-D-alanyl-D-alanine → H+ + ADP + Phosphate + Undecaprenyl-diphospho-N-acetylmuramoyl-(N-acetylglucosamine)-L-alanyl-D-glutaminyl-L-lysyl-D-alanyl-D-alanine  (cytosol)
   Genes: Aliivibrio_sp._A23_bc67__testmultiplegenomes.RAST.CDS.148

27. Undecaprenyl diphospho N acetylmuramoyl N acetylglucosamine (R_rxn03409), EC 6.3.1.2
   ATP + Ammonium + Undecaprenyl-diphospho-N-acetylmuramoyl-(N-acetylglucosamine)-L-ala-D-glu-meso-2,6-diaminopimeloyl-D-ala-D-ala → H+ + ADP + Phosphate + Undecaprenyl-diphospho-N-acetylmuramoyl-(N-acetylglucosamine)-L-alanyl-D-glutaminyl-meso-2,6-diaminopimeloyl-D-alanyl-D-alanine  (cytosol)
   Genes: Aliivibrio_sp._A23_bc67__testmultiplegenomes.RAST.CDS.148

28. R05613 (R_rxn03892), EC 2.5.1.-, 2.5.1.33
   Isopentenyl diphosphate + All trans Pentaprenyl diphosphate → H+ + Diphosphate + All trans Hexaprenyl diphosphate  (cytosol)
   Genes: Aliivibrio_sp._A23_bc67__testmultiplegenomes.RAST.CDS.2777

29. R05612 (R_rxn03891), EC 2.5.1.-, 2.5.1.30
   Isopentenyl diphosphate + All trans Hexaprenyl diphosphate → H+ + Diphosphate + All-trans-Heptaprenyl diphosphate  (cytosol)
   Genes: Aliivibrio_sp._A23_bc67__testmultiplegenomes.RAST.CDS.2777

30. nitric oxide NADPH2 oxygen oxidoreductase (R_rxn03990), EC 1.14.12.17
   2 O2 + NADH + 2 Nitric oxide → H+ + NAD+ + 2 Nitrate  (cytosol)
   Genes: Aliivibrio_sp._A23_bc67__testmultiplegenomes.RAST.CDS.486

31. nitric oxide NADPH2 oxygen oxidoreductase (R_rxn03991), EC 1.14.12.17
   2 O2 + NADPH + 2 Nitric oxide → H+ + NADP+ + 2 Nitrate  (cytosol)
   Genes: Aliivibrio_sp._A23_bc67__testmultiplegenomes.RAST.CDS.486

32. R06063 (R_rxn04132)
   H2O + 5-Hydroxyisourate → H+ + CO2 + alltn_R  (cytosol)
   Genes: unknown gene

33. R06064 (R_rxn04133)
   H2O + 5-Hydroxyisourate → H+ + CO2 + Allantoin  (cytosol)
   Genes: unknown gene

34. FACOAL140ISO (R_rxn05247), EC 6.2.1.3
   ATP + CoA + Fatty acid (Iso-C14:0) → Diphosphate + AMP + itdcoa  (cytosol)
   Genes: Aliivibrio_sp._A23_bc67__testmultiplegenomes.RAST.CDS.547 or Aliivibrio_sp._A23_bc67__testmultiplegenomes.RAST.CDS.539 or Aliivibrio_sp._A23_bc67__testmultiplegenomes.RAST.CDS.2497 or Aliivibrio_sp._A23_bc67__testmultiplegenomes.RAST.CDS.1097

35. isotetradecanoyl glycerol 3 phosphate O acyltransferase (R_rxn10207), EC 2.3.1.15
   Glycerol 3-phosphate + itdcoa → CoA + 1itdecg3p  (cytosol)
   Genes: Aliivibrio_sp._A23_bc67__testmultiplegenomes.RAST.CDS.370

36. FACOAL150anteiso (R_rxn05248), EC 6.2.1.3
   ATP + CoA + Fatty acid (Anteiso-C15:0) → Diphosphate + AMP + aipdcoa  (cytosol)
   Genes: Aliivibrio_sp._A23_bc67__testmultiplegenomes.RAST.CDS.547 or Aliivibrio_sp._A23_bc67__testmultiplegenomes.RAST.CDS.2497 or Aliivibrio_sp._A23_bc67__testmultiplegenomes.RAST.CDS.1097 or Aliivibrio_sp._A23_bc67__testmultiplegenomes.RAST.CDS.539

37. anteisopentadecanoyl glycerol 3 phosphate O acyltransferase (R_rxn10209), EC 2.3.1.15
   Glycerol 3-phosphate + aipdcoa → CoA + 1aipdecg3p  (cytosol)
   Genes: Aliivibrio_sp._A23_bc67__testmultiplegenomes.RAST.CDS.370

38. FACOAL150ISO (R_rxn05249), EC 6.2.1.3
   ATP + CoA + Fatty acid (Iso-C15:0) → Diphosphate + AMP + ipdcoa  (cytosol)
   Genes: Aliivibrio_sp._A23_bc67__testmultiplegenomes.RAST.CDS.547 or Aliivibrio_sp._A23_bc67__testmultiplegenomes.RAST.CDS.2497 or Aliivibrio_sp._A23_bc67__testmultiplegenomes.RAST.CDS.1097 or Aliivibrio_sp._A23_bc67__testmultiplegenomes.RAST.CDS.539

39. isopentadecanoyl glycerol 3 phosphate O acyltransferase (R_rxn10208), EC 2.3.1.15
   Glycerol 3-phosphate + ipdcoa → CoA + 1ipdecg3p  (cytosol)
   Genes: Aliivibrio_sp._A23_bc67__testmultiplegenomes.RAST.CDS.370

40. FACOAL160ISO (R_rxn05250), EC 6.2.1.3
   ATP + CoA + Fatty acid (iso-C16:0) → Diphosphate + AMP + ihdcoa  (cytosol)
   Genes: Aliivibrio_sp._A23_bc67__testmultiplegenomes.RAST.CDS.547 or Aliivibrio_sp._A23_bc67__testmultiplegenomes.RAST.CDS.539 or Aliivibrio_sp._A23_bc67__testmultiplegenomes.RAST.CDS.2497 or Aliivibrio_sp._A23_bc67__testmultiplegenomes.RAST.CDS.1097

41. isohexadecanoyl glycerol 3 phosphate O acyltransferase (R_rxn10210), EC 2.3.1.15
   Glycerol 3-phosphate + ihdcoa → CoA + 1ihdecg3p  (cytosol)
   Genes: Aliivibrio_sp._A23_bc67__testmultiplegenomes.RAST.CDS.370

42. FACOAL170anteiso (R_rxn05251), EC 6.2.1.3
   ATP + CoA + Fatty acid (Anteiso-C17:0) → Diphosphate + AMP + aihpdcoa  (cytosol)
   Genes: Aliivibrio_sp._A23_bc67__testmultiplegenomes.RAST.CDS.539 or Aliivibrio_sp._A23_bc67__testmultiplegenomes.RAST.CDS.1097 or Aliivibrio_sp._A23_bc67__testmultiplegenomes.RAST.CDS.2497 or Aliivibrio_sp._A23_bc67__testmultiplegenomes.RAST.CDS.547

43. anteisoheptadecanoyl glycerol 3 phosphate O acyltransferase (R_rxn10206), EC 2.3.1.15
   Glycerol 3-phosphate + aihpdcoa → CoA + 1aihpdecg3p  (cytosol)
   Genes: Aliivibrio_sp._A23_bc67__testmultiplegenomes.RAST.CDS.370

44. FACOAL170ISO (R_rxn05252), EC 6.2.1.3
   ATP + CoA + Fatty acid (Iso-C17:0) → Diphosphate + AMP + ihpdcoa  (cytosol)
   Genes: Aliivibrio_sp._A23_bc67__testmultiplegenomes.RAST.CDS.1097 or Aliivibrio_sp._A23_bc67__testmultiplegenomes.RAST.CDS.2497 or Aliivibrio_sp._A23_bc67__testmultiplegenomes.RAST.CDS.539 or Aliivibrio_sp._A23_bc67__testmultiplegenomes.RAST.CDS.547

45. isoheptadecanoyl glycerol 3 phosphate O acyltransferase (R_rxn10205), EC 2.3.1.15
   Glycerol 3-phosphate + ihpdcoa → CoA + 1ihpdecg3p  (cytosol)
   Genes: Aliivibrio_sp._A23_bc67__testmultiplegenomes.RAST.CDS.370

46. 2C methyl D erythritol 2 4 cyclodiphosphate dehydratase (R_rxn05293)
   H+ + NADH + 2-C-methyl-D-erythritol 2,4-cyclodiphosphate → H2O + NAD+ + 1-hydroxy-2-methyl-2-(E)-butenyl 4-diphosphate  (cytosol)
   Genes: unknown gene

47. 4 methyl 3 hydroxy hexanoyl ACP hydro lyase (R_rxn05361), EC 4.2.1.0
   4-methyl-3-hydroxy-hexanoyl-ACP ⇌ H2O + 4mthex2eACP  (cytosol)
   Genes: Aliivibrio_sp._A23_bc67__testmultiplegenomes.RAST.CDS.840 or Aliivibrio_sp._A23_bc67__testmultiplegenomes.RAST.CDS.1656

48. 6 methyl 3 hydroxy octanoyl ACP hydro lyase (R_rxn05365), EC 4.2.1.0
   6m3hocACP ⇌ H2O + 6mtoct2eACP  (cytosol)
   Genes: Aliivibrio_sp._A23_bc67__testmultiplegenomes.RAST.CDS.1656

49. 8 methyl 3 hydroxy decanoyl ACP hydro lyase (R_rxn05369), EC 4.2.1.0
   8m3hdcaACP ⇌ H2O + 8mtdec2eACP  (cytosol)
   Genes: Aliivibrio_sp._A23_bc67__testmultiplegenomes.RAST.CDS.1656

50. 10 methyl 3 hydroxy dodecanoyl ACP hydro lyase (R_rxn05373), EC 4.2.1.0
   10m3hddcaACP ⇌ H2O + 10mtddec2eACP  (cytosol)
   Genes: Aliivibrio_sp._A23_bc67__testmultiplegenomes.RAST.CDS.840 or Aliivibrio_sp._A23_bc67__testmultiplegenomes.RAST.CDS.1656

51. 12 methyl 3 hydroxy tetra decanoyl ACP hydro lyase (R_rxn05377), EC 4.2.1.0
   12m3hmyrsACP ⇌ H2O + 12mtmrs2eACP  (cytosol)
   Genes: Aliivibrio_sp._A23_bc67__testmultiplegenomes.RAST.CDS.1656

52. 14 methyl 3 hydroxy hexa decanoyl ACP hydro lyase (R_rxn05381), EC 4.2.1.0
   14m3hpalmACP ⇌ H2O + 14mtpalm2eACP  (cytosol)
   Genes: Aliivibrio_sp._A23_bc67__testmultiplegenomes.RAST.CDS.840 or Aliivibrio_sp._A23_bc67__testmultiplegenomes.RAST.CDS.1656

53. 5 methyl 3 hydroxy hexanoyl ACP hydro lyase (R_rxn05386), EC 4.2.1.0
   5m3hhexACP ⇌ H2O + 5mthex2eACP  (cytosol)
   Genes: Aliivibrio_sp._A23_bc67__testmultiplegenomes.RAST.CDS.840 or Aliivibrio_sp._A23_bc67__testmultiplegenomes.RAST.CDS.1656

54. 7 methyl 3 hydroxy octanoyl ACP hydro lyase (R_rxn05390), EC 4.2.1.0
   7m3hocACP ⇌ H2O + 7mtoct2eACP  (cytosol)
   Genes: Aliivibrio_sp._A23_bc67__testmultiplegenomes.RAST.CDS.840 or Aliivibrio_sp._A23_bc67__testmultiplegenomes.RAST.CDS.1656

55. 9 methyl 3 hydroxy decanoyl ACP hydro lyase (R_rxn05394), EC 4.2.1.0
   9m3hdcaACP ⇌ H2O + 9mtdec2eACP  (cytosol)
   Genes: Aliivibrio_sp._A23_bc67__testmultiplegenomes.RAST.CDS.1656

56. 11 methyl 3 hydroxy dodecanoyl ACP hydro lyase (R_rxn05398), EC 4.2.1.0
   11m3hddcaACP ⇌ H2O + 11mtddec2eACP  (cytosol)
   Genes: Aliivibrio_sp._A23_bc67__testmultiplegenomes.RAST.CDS.1656 or Aliivibrio_sp._A23_bc67__testmultiplegenomes.RAST.CDS.840

57. 13 methyl 3 hydroxy tetra decanoyl ACP hydro lyase (R_rxn05402), EC 4.2.1.0
   13m3hmyrsACP ⇌ H2O + 13mtmrs2eACP  (cytosol)
   Genes: Aliivibrio_sp._A23_bc67__testmultiplegenomes.RAST.CDS.1656

58. 15 methyl 3 hydroxy hexa decanoyl ACP hydro lyase (R_rxn05406), EC 4.2.1.0
   15m3hpalmACP ⇌ H2O + 15mtpalm2eACP  (cytosol)
   Genes: Aliivibrio_sp._A23_bc67__testmultiplegenomes.RAST.CDS.1656 or Aliivibrio_sp._A23_bc67__testmultiplegenomes.RAST.CDS.840

59. Acyl carrier protein acetyltransferase (R_rxn05457)
   CoA + Myristoyl-ACP (n-C14:0ACP) ⇌ Tetradecanoyl-CoA (n-C14:0CoA) + ACP  (cytosol)
   Genes: Aliivibrio_sp._A23_bc67__testmultiplegenomes.RAST.CDS.1055

60. stearyl ACP acyl carrier protein transferase (R_rxn05459), EC 2.3.1.3
   H+ + CoA + Octadecanoyl-ACP (n-C18:0ACP) ⇌ ACP + Stearoyl-CoA (n-C18:0CoA)  (cytosol)
   Genes: Aliivibrio_sp._A23_bc67__testmultiplegenomes.RAST.CDS.1055

61. acyl acyl carrier protein synthetase n C14 1 (R_rxn08015), EC 6.2.1.20
   ATP + ACP + Tetradecenoate (n-C14:1) → 2 H+ + Diphosphate + AMP + Cis-tetradec-7-enoyl-[acyl-carrier protein] (n-C14:1)  (cytosol)
   Genes: Aliivibrio_sp._A23_bc67__testmultiplegenomes.RAST.CDS.2177 or Aliivibrio_sp._A23_bc67__testmultiplegenomes.RAST.CDS.1086 or Aliivibrio_sp._A23_bc67__testmultiplegenomes.RAST.CDS.2176 or Aliivibrio_sp._A23_bc67__testmultiplegenomes.RAST.CDS.1057

62. glycerol 3 phosphate acyltransferase C14 1 (R_rxn08548), EC 2.3.1.15
   2 H+ + Glycerol 3-phosphate + Cis-tetradec-7-enoyl-[acyl-carrier protein] (n-C14:1) → ACP + 1-tetradec-7-enoyl-sn-glycerol 3-phosphate  (cytosol)
   Genes: Aliivibrio_sp._A23_bc67__testmultiplegenomes.RAST.CDS.370 or (Aliivibrio_sp._A23_bc67__testmultiplegenomes.RAST.CDS.1057 or Aliivibrio_sp._A23_bc67__testmultiplegenomes.RAST.CDS.1086 or Aliivibrio_sp._A23_bc67__testmultiplegenomes.RAST.CDS.2177 or Aliivibrio_sp._A23_bc67__testmultiplegenomes.RAST.CDS.2176)

63. Lysophospholipase L1 2 acylglycerophosphotidate n C14 1 periplasm (R_rxn08798), EC 3.1.1.5
   H2O + 1-tetradec-7-enoyl-sn-glycerol 3-phosphate → 2 H+ + Glycerol 3-phosphate + Tetradecenoate (n-C14:1)  (cytosol)
   Genes: (Aliivibrio_sp._A23_bc67__testmultiplegenomes.RAST.CDS.3742 or Aliivibrio_sp._A23_bc67__testmultiplegenomes.RAST.CDS.3687) or (Aliivibrio_sp._A23_bc67__testmultiplegenomes.RAST.CDS.1936 or Aliivibrio_sp._A23_bc67__testmultiplegenomes.RAST.CDS.332)

64. glycerol 3 phosphate acyltransferase C12 0 (R_rxn08546), EC 2.3.1.15
   Glycerol 3-phosphate + Dodecanoyl-ACP (n-C12:0ACP) → ACP + 1-dodecanoyl-sn-glycerol 3-phosphate  (cytosol)
   Genes: Aliivibrio_sp._A23_bc67__testmultiplegenomes.RAST.CDS.370 or (Aliivibrio_sp._A23_bc67__testmultiplegenomes.RAST.CDS.1057 or Aliivibrio_sp._A23_bc67__testmultiplegenomes.RAST.CDS.1086 or Aliivibrio_sp._A23_bc67__testmultiplegenomes.RAST.CDS.2177 or Aliivibrio_sp._A23_bc67__testmultiplegenomes.RAST.CDS.2176)

65. Lysophospholipase L1 2 acylglycerophosphotidate n C12 0 periplasm (R_rxn08796), EC 3.1.1.5
   H2O + 1-dodecanoyl-sn-glycerol 3-phosphate ⇌ H+ + Glycerol 3-phosphate + Dodecanoate (n-C12:0)  (cytosol)
   Genes: (Aliivibrio_sp._A23_bc67__testmultiplegenomes.RAST.CDS.3687 or Aliivibrio_sp._A23_bc67__testmultiplegenomes.RAST.CDS.3742) or (Aliivibrio_sp._A23_bc67__testmultiplegenomes.RAST.CDS.1936 or Aliivibrio_sp._A23_bc67__testmultiplegenomes.RAST.CDS.332)

66. laurate acyl carrier protein ligase (R_rxn08020), EC 6.2.1.20
   ATP + ACP + Dodecanoate (n-C12:0) → H+ + Diphosphate + AMP + Dodecanoyl-ACP (n-C12:0ACP)  (cytosol)
   Genes: (Aliivibrio_sp._A23_bc67__testmultiplegenomes.RAST.CDS.1057 or Aliivibrio_sp._A23_bc67__testmultiplegenomes.RAST.CDS.1086 or Aliivibrio_sp._A23_bc67__testmultiplegenomes.RAST.CDS.2177 or Aliivibrio_sp._A23_bc67__testmultiplegenomes.RAST.CDS.2176) or Aliivibrio_sp._A23_bc67__testmultiplegenomes.RAST.CDS.1140

67. Lysophospholipase L1 2 acylglycerophosphoethanolamine n C12 0 periplasm (R_rxn08803), EC 3.1.1.5
   H2O + 1-Acyl-sn-glycero-3-phosphoethanolamine (n-C12:0) ⇌ H+ + Sn-Glycero-3-phosphoethanolamine + Dodecanoate (n-C12:0)  (cytosol)
   Genes: (Aliivibrio_sp._A23_bc67__testmultiplegenomes.RAST.CDS.3687 or Aliivibrio_sp._A23_bc67__testmultiplegenomes.RAST.CDS.3742) or (Aliivibrio_sp._A23_bc67__testmultiplegenomes.RAST.CDS.332 or Aliivibrio_sp._A23_bc67__testmultiplegenomes.RAST.CDS.1936)

68. Lysophospholipase L1 2 acylglycerophosphoglycerol n C12 0 periplasm (R_rxn08810), EC 3.1.1.5
   H2O + 1-Acyl-sn-glycero-3-phosphoglycerol (n-C12:0) ⇌ H+ + Dodecanoate (n-C12:0) + Glycerophosphoglycerol  (cytosol)
   Genes: (Aliivibrio_sp._A23_bc67__testmultiplegenomes.RAST.CDS.3687 or Aliivibrio_sp._A23_bc67__testmultiplegenomes.RAST.CDS.3742) or (Aliivibrio_sp._A23_bc67__testmultiplegenomes.RAST.CDS.1936 or Aliivibrio_sp._A23_bc67__testmultiplegenomes.RAST.CDS.332)

69. Lysophospholipase L2 2 acylglycerophosphotidate n C12 0 (R_rxn08817), EC 3.1.1.5
   H2O + 2-dodecanoyl-sn-glycerol 3-phosphate ⇌ 2 H+ + Glycerol 3-phosphate + Dodecanoate (n-C12:0)  (cytosol)
   Genes: (Aliivibrio_sp._A23_bc67__testmultiplegenomes.RAST.CDS.3687 or Aliivibrio_sp._A23_bc67__testmultiplegenomes.RAST.CDS.3742) or (Aliivibrio_sp._A23_bc67__testmultiplegenomes.RAST.CDS.1936 or Aliivibrio_sp._A23_bc67__testmultiplegenomes.RAST.CDS.332)

70. Lysophospholipase L2 2 acylglycerophosphoethanolamine n C12 0 (R_rxn08838), EC 3.1.1.5
   H2O + 2-Acyl-sn-glycero-3-phosphoethanolamine (n-C12:0) ⇌ H+ + Sn-Glycero-3-phosphoethanolamine + Dodecanoate (n-C12:0)  (cytosol)
   Genes: (Aliivibrio_sp._A23_bc67__testmultiplegenomes.RAST.CDS.3687 or Aliivibrio_sp._A23_bc67__testmultiplegenomes.RAST.CDS.3742) or (Aliivibrio_sp._A23_bc67__testmultiplegenomes.RAST.CDS.1936 or Aliivibrio_sp._A23_bc67__testmultiplegenomes.RAST.CDS.332)

71. Lysophospholipase L2 2 acylglycerophosphoglycerol n C12 0 (R_rxn08845), EC 3.1.1.5
   H2O + 2-Acyl-sn-glycero-3-phosphoglycerol (n-C12:0) ⇌ H+ + Dodecanoate (n-C12:0) + Glycerophosphoglycerol  (cytosol)
   Genes: (Aliivibrio_sp._A23_bc67__testmultiplegenomes.RAST.CDS.3742 or Aliivibrio_sp._A23_bc67__testmultiplegenomes.RAST.CDS.3687) or (Aliivibrio_sp._A23_bc67__testmultiplegenomes.RAST.CDS.1936 or Aliivibrio_sp._A23_bc67__testmultiplegenomes.RAST.CDS.332)

72. Glycerophosphodiester phosphodiesterase (R_rxn08669), EC 3.1.4.46
   H2O + Glycerophosphoglycerol → H+ + Glycerol 3-phosphate + Glycerol  (cytosol)
   Genes: Aliivibrio_sp._A23_bc67__testmultiplegenomes.RAST.CDS.3451

73. glycerol 3 phosphate acyltransferase C14 0 (R_rxn08547), EC 2.3.1.15
   Glycerol 3-phosphate + Myristoyl-ACP (n-C14:0ACP) → ACP + 1-tetradecanoyl-sn-glycerol 3-phosphate  (cytosol)
   Genes: Aliivibrio_sp._A23_bc67__testmultiplegenomes.RAST.CDS.370

74. 1 tetradecanoyl sn glycerol 3 phosphate O acyltransferase n C14 0 (R_rxn08084), EC 2.3.1.51
   H+ + Myristoyl-ACP (n-C14:0ACP) + 1-tetradecanoyl-sn-glycerol 3-phosphate → ACP + 1,2-ditetradecanoyl-sn-glycerol 3-phosphate  (cytosol)
   Genes: Aliivibrio_sp._A23_bc67__testmultiplegenomes.RAST.CDS.2643 or Aliivibrio_sp._A23_bc67__testmultiplegenomes.RAST.CDS.2644

75. palmitate acyl carrier protein ligase (R_rxn08016), EC 6.2.1.20
   ATP + Hexadecanoate (n-C16:0) + ACP → 2 H+ + Diphosphate + AMP + Palmitoyl-ACP (n-C16:0ACP)  (cytosol)
   Genes: Aliivibrio_sp._A23_bc67__testmultiplegenomes.RAST.CDS.1140

76. 3 Oxooctodecanoyl ACP malonyl acyl carrier protein C acyltransferase decarboxylating (R_rxn05460), EC 2.3.1.0
   Palmitoyl-ACP (n-C16:0ACP) + Malonyl-[acyl-carrier protein] → CO2 + ACP + 3ooctdecACP  (cytosol)
   Genes: Aliivibrio_sp._A23_bc67__testmultiplegenomes.RAST.CDS.1105 or (Aliivibrio_sp._A23_bc67__testmultiplegenomes.RAST.CDS.1058 or Aliivibrio_sp._A23_bc67__testmultiplegenomes.RAST.CDS.1087) or Aliivibrio_sp._A23_bc67__testmultiplegenomes.RAST.CDS.2166 or Aliivibrio_sp._A23_bc67__testmultiplegenomes.RAST.CDS.2179

77. 3 Hydroxyoctodecanoyl ACP NADP plus oxidoreductase (R_rxn05461), EC 1.1.1.0
   H+ + NADPH + 3ooctdecACP ⇌ NADP+ + 3hoctdecACP  (cytosol)
   Genes: Aliivibrio_sp._A23_bc67__testmultiplegenomes.RAST.CDS.1056

78. trans Octodec 2 enoyl ACP hydro lyase (R_rxn05462), EC 4.2.1.0
   3hoctdecACP ⇌ H2O + Trans-octadec-2-enoyl-[acyl-carrier protein]  (cytosol)
   Genes: Aliivibrio_sp._A23_bc67__testmultiplegenomes.RAST.CDS.840

79. 3 hydroxyacyl acyl carrier protein dehydratase n C18 0 (R_rxn07979), EC 4.2.1.61
   (R)-3-Hydroxyoctadecanoyl-[acyl-carrier protein] ⇌ H2O + Trans-octadec-2-enoyl-[acyl-carrier protein]  (cytosol)
   Genes: Aliivibrio_sp._A23_bc67__testmultiplegenomes.RAST.CDS.840

80. acyl acyl carrier protein synthetase n C16 1 (R_rxn08017), EC 6.2.1.20
   ATP + ACP + Hexadecenoate (n-C16:1) → 2 H+ + Diphosphate + AMP + Cis-hexadec-9-enoyl-[acyl-carrier protein] (n-C16:1)  (cytosol)
   Genes: Aliivibrio_sp._A23_bc67__testmultiplegenomes.RAST.CDS.1140 or (Aliivibrio_sp._A23_bc67__testmultiplegenomes.RAST.CDS.1057 or Aliivibrio_sp._A23_bc67__testmultiplegenomes.RAST.CDS.2177 or Aliivibrio_sp._A23_bc67__testmultiplegenomes.RAST.CDS.2176 or Aliivibrio_sp._A23_bc67__testmultiplegenomes.RAST.CDS.1086)

81. glycerol 3 phosphate acyltransferase C16 1 (R_rxn08550), EC 2.3.1.15
   2 H+ + Glycerol 3-phosphate + Cis-hexadec-9-enoyl-[acyl-carrier protein] (n-C16:1) → ACP + 1-hexadec-9-enoyl-sn-glycerol 3-phosphate  (cytosol)
   Genes: Aliivibrio_sp._A23_bc67__testmultiplegenomes.RAST.CDS.370

82. Lysophospholipase L1 2 acylglycerophosphotidate n C16 1 periplasm (R_rxn08800), EC 3.1.1.5
   H2O + 1-hexadec-9-enoyl-sn-glycerol 3-phosphate ⇌ 2 H+ + Glycerol 3-phosphate + Hexadecenoate (n-C16:1)  (cytosol)
   Genes: (Aliivibrio_sp._A23_bc67__testmultiplegenomes.RAST.CDS.3687 or Aliivibrio_sp._A23_bc67__testmultiplegenomes.RAST.CDS.3742) or (Aliivibrio_sp._A23_bc67__testmultiplegenomes.RAST.CDS.332 or Aliivibrio_sp._A23_bc67__testmultiplegenomes.RAST.CDS.1936)

83. glycerol 3 phosphate acyltransferase C16 0 (R_rxn08549), EC 2.3.1.15
   2 H+ + Glycerol 3-phosphate + Palmitoyl-ACP (n-C16:0ACP) → ACP + 1-hexadecanoyl-sn-glycerol 3-phosphate  (cytosol)
   Genes: Aliivibrio_sp._A23_bc67__testmultiplegenomes.RAST.CDS.370 or (Aliivibrio_sp._A23_bc67__testmultiplegenomes.RAST.CDS.2177 or Aliivibrio_sp._A23_bc67__testmultiplegenomes.RAST.CDS.1086 or Aliivibrio_sp._A23_bc67__testmultiplegenomes.RAST.CDS.2176 or Aliivibrio_sp._A23_bc67__testmultiplegenomes.RAST.CDS.1057)

84. Lysophospholipase L1 2 acylglycerophosphotidate n C16 0 periplasm (R_rxn08799), EC 3.1.1.5
   H2O + 1-hexadecanoyl-sn-glycerol 3-phosphate ⇌ 2 H+ + Glycerol 3-phosphate + Hexadecanoate (n-C16:0)  (cytosol)
   Genes: (Aliivibrio_sp._A23_bc67__testmultiplegenomes.RAST.CDS.3742 or Aliivibrio_sp._A23_bc67__testmultiplegenomes.RAST.CDS.3687) or (Aliivibrio_sp._A23_bc67__testmultiplegenomes.RAST.CDS.1936 or Aliivibrio_sp._A23_bc67__testmultiplegenomes.RAST.CDS.332)

85. glycerol 3 phosphate acyltransferase C18 0 (R_rxn08551), EC 2.3.1.15
   H+ + Glycerol 3-phosphate + Octadecanoyl-ACP (n-C18:0ACP) → ACP + 1-octadecanoyl-sn-glycerol 3-phosphate  (cytosol)
   Genes: Aliivibrio_sp._A23_bc67__testmultiplegenomes.RAST.CDS.370

86. Lysophospholipase L1 2 acylglycerophosphotidate n C18 0 periplasm (R_rxn08801), EC 3.1.1.5
   H2O + 1-octadecanoyl-sn-glycerol 3-phosphate ⇌ H+ + Glycerol 3-phosphate + Octadecanoate (n-C18:0)  (cytosol)
   Genes: (Aliivibrio_sp._A23_bc67__testmultiplegenomes.RAST.CDS.3687 or Aliivibrio_sp._A23_bc67__testmultiplegenomes.RAST.CDS.3742) or (Aliivibrio_sp._A23_bc67__testmultiplegenomes.RAST.CDS.332 or Aliivibrio_sp._A23_bc67__testmultiplegenomes.RAST.CDS.1936)

87. glycerol 3 phosphate acyltransferase C18 1 (R_rxn08552), EC 2.3.1.15
   2 H+ + Glycerol 3-phosphate + Cis-octadec-11-enoyl-[acyl-carrier protein] (n-C18:1) → ACP + 1-octadec-11-enoyl-sn-glycerol 3-phosphate  (cytosol)
   Genes: Aliivibrio_sp._A23_bc67__testmultiplegenomes.RAST.CDS.370

88. 1 octadec 7 enoyl sn glycerol 3 phosphate O acyltransferase n C18 1 (R_rxn08089), EC 2.3.1.51
   H+ + 1-octadec-11-enoyl-sn-glycerol 3-phosphate + Cis-octadec-11-enoyl-[acyl-carrier protein] (n-C18:1) → ACP + 1,2-dioctadec-11-enoyl-sn-glycerol 3-phosphate  (cytosol)
   Genes: Aliivibrio_sp._A23_bc67__testmultiplegenomes.RAST.CDS.2643 or Aliivibrio_sp._A23_bc67__testmultiplegenomes.RAST.CDS.2644

89. RXN 5741c (R_rxn08022), EC 6.2.1.20, 6.2.1.47
   ATP + ACP + Octanoate (n-C8:0) → H+ + Diphosphate + AMP + Octanoyl-ACP (n-C8:0ACP)  (cytosol)
   Genes: Aliivibrio_sp._A23_bc67__testmultiplegenomes.RAST.CDS.1140

90. diacylglycerol kinase n C18 1 (R_rxn08300), EC 2.7.1.107
   ATP + 1,2-Diacyl-sn-glycerol (dioctadec-11-enoyl, n-C18:1) ⇌ ADP + 1,2-dioctadec-11-enoyl-sn-glycerol 3-phosphate  (cytosol)
   Genes: Aliivibrio_sp._A23_bc67__testmultiplegenomes.RAST.CDS.2627

91. CDP diacylglycerol synthetase n C18 1 (R_rxn08312), EC 2.7.7.41
   CTP + 1,2-dioctadec-11-enoyl-sn-glycerol 3-phosphate → H+ + Diphosphate + CDP-1,2-dioctadec-11-enoylglycerol  (cytosol)
   Genes: Aliivibrio_sp._A23_bc67__testmultiplegenomes.RAST.CDS.834

92. Phosphatidylglycerol synthase n C18 1 (R_rxn09114), EC 2.7.8.5
   Glycerol 3-phosphate + CDP-1,2-dioctadec-11-enoylglycerol ⇌ CMP + Phosphatidylglycerophosphate (dioctadec-11-enoyl, n-C18:1)  (cytosol)
   Genes: Aliivibrio_sp._A23_bc67__testmultiplegenomes.RAST.CDS.1178

93. phosphatidylglycerol phosphate phosphatase periplasm n C18 1 (R_rxn09107), EC 3.1.3.27
   H2O + Phosphatidylglycerophosphate (dioctadec-11-enoyl, n-C18:1) → H+ + Phosphate + Phosphatidylglycerol (dioctadec-11-enoyl, n-C18:1)  (cytosol)
   Genes: Aliivibrio_sp._A23_bc67__testmultiplegenomes.RAST.CDS.2315 or Aliivibrio_sp._A23_bc67__testmultiplegenomes.RAST.CDS.1310

94. Phosphatidylserine syntase n C18 1 (R_rxn09211), EC 2.7.8.8
   L-Serine + CDP-1,2-dioctadec-11-enoylglycerol → 2 H+ + CMP + Phosphatidylserine (dioctadec-11-enoyl, n-C18:1)  (cytosol)
   Genes: Aliivibrio_sp._A23_bc67__testmultiplegenomes.RAST.CDS.383

95. Phosphatidylserine decarboxylase n C18 1 (R_rxn09203), EC 4.1.1.65
   2 H+ + Phosphatidylserine (dioctadec-11-enoyl, n-C18:1) → CO2 + Phosphatidylethanolamine (dioctadec-11-enoyl, n-C18:1)  (cytosol)
   Genes: Aliivibrio_sp._A23_bc67__testmultiplegenomes.RAST.CDS.471 or Aliivibrio_sp._A23_bc67__testmultiplegenomes.RAST.CDS.3429 or Aliivibrio_sp._A23_bc67__testmultiplegenomes.RAST.CDS.3435

96. Lysophospholipase L1 2 acylglycerophosphotidate n C18 1 periplasm (R_rxn08802), EC 3.1.1.5
   H2O + 1-octadec-11-enoyl-sn-glycerol 3-phosphate ⇌ 2 H+ + Glycerol 3-phosphate + Octadecenoate (n-C18:1)  (cytosol)
   Genes: (Aliivibrio_sp._A23_bc67__testmultiplegenomes.RAST.CDS.3742 or Aliivibrio_sp._A23_bc67__testmultiplegenomes.RAST.CDS.3687) or (Aliivibrio_sp._A23_bc67__testmultiplegenomes.RAST.CDS.332 or Aliivibrio_sp._A23_bc67__testmultiplegenomes.RAST.CDS.1936)

97. glycerol 3 phosphate dehydrogenase menaquinone 8 (R_rxn08557), EC 1.1.99.5
   Glycerol 3-phosphate + Menaquinone 8 → Dihydroxyacetone phosphate + Menaquinol 8  (cytosol)
   Genes: Aliivibrio_sp._A23_bc67__testmultiplegenomes.RAST.CDS.3422 or (Aliivibrio_sp._A23_bc67__testmultiplegenomes.RAST.CDS.3414 and Aliivibrio_sp._A23_bc67__testmultiplegenomes.RAST.CDS.3413)

98. Glycerone phosphate phosphohydrolase (R_rxn00743), EC 3.1.3.1, 3.1.3.2
   H2O + Dihydroxyacetone phosphate → Phosphate + Dihydroxyacetone  (cytosol)
   Genes: Aliivibrio_sp._A23_bc67__testmultiplegenomes.RAST.CDS.1503

99. fumarate reductase (R_rxn08527), EC 1.3.99.1
   Fumarate + Menaquinol 8 ⇌ Succinate + Menaquinone 8  (cytosol)
   Genes: Aliivibrio_sp._A23_bc67__testmultiplegenomes.RAST.CDS.466 and Aliivibrio_sp._A23_bc67__testmultiplegenomes.RAST.CDS.2203 and Aliivibrio_sp._A23_bc67__testmultiplegenomes.RAST.CDS.2202 and Aliivibrio_sp._A23_bc67__testmultiplegenomes.RAST.CDS.465

100. dihydroorotic acid menaquinone 8 (R_rxn08336), EC 1.3.3.1
   dhor_S + Menaquinone 8 → Orotate + Menaquinol 8  (cytosol)
   Genes: Aliivibrio_sp._A23_bc67__testmultiplegenomes.RAST.CDS.1663

101. Trimethylamine N oxide reductase menaquinol 8 (R_rxn09313)
   H+ + Menaquinol 8 + Trimethylamine N-oxide ⇌ H2O + Menaquinone 8 + Trimethylamine  (cytosol)
   Genes: Aliivibrio_sp._A23_bc67__testmultiplegenomes.RAST.CDS.3918 or Aliivibrio_sp._A23_bc67__testmultiplegenomes.RAST.CDS.3363 or Aliivibrio_sp._A23_bc67__testmultiplegenomes.RAST.CDS.3364 or Aliivibrio_sp._A23_bc67__testmultiplegenomes.RAST.CDS.3917

102. NADH dehydrogenase menaquinone 8 0 protons (R_rxn08971), EC 1.6.5.3
   H+ + NADH + Menaquinone 8 → NAD+ + Menaquinol 8  (cytosol)
   Genes: Aliivibrio_sp._A23_bc67__testmultiplegenomes.RAST.CDS.1844 or Aliivibrio_sp._A23_bc67__testmultiplegenomes.RAST.CDS.441 or Aliivibrio_sp._A23_bc67__testmultiplegenomes.RAST.CDS.748

103. R02508 (R_rxn01816), EC 2.5.1.48
   H+ + Succinate + L-Cystathionine ⇌ L-Cysteine + O-Succinyl-L-homoserine  (cytosol)
   Genes: Aliivibrio_sp._A23_bc67__testmultiplegenomes.RAST.CDS.536

104. Gly Cys aminopeptidase (R_rxn12844), EC 3.4.11.2
   H2O + glycys ⇌ Glycine + L-Cysteine  (cytosol)
   Genes: Aliivibrio_sp._A23_bc67__testmultiplegenomes.RAST.CDS.828 or Aliivibrio_sp._A23_bc67__testmultiplegenomes.RAST.CDS.1666 or Aliivibrio_sp._A23_bc67__testmultiplegenomes.RAST.CDS.2632 or Aliivibrio_sp._A23_bc67__testmultiplegenomes.RAST.CDS.2412

105. methionyl aminopeptidase (R_rxn12634)
   H2O + L glycinylglutamate ⇌ L-Glutamate + Glycine  (cytosol)
   Genes: Aliivibrio_sp._A23_bc67__testmultiplegenomes.RAST.CDS.828 or Aliivibrio_sp._A23_bc67__testmultiplegenomes.RAST.CDS.1666 or Aliivibrio_sp._A23_bc67__testmultiplegenomes.RAST.CDS.2632 or Aliivibrio_sp._A23_bc67__testmultiplegenomes.RAST.CDS.2412

106. 10 Formyltetrahydrofolate L glutamate ligase ADP forming (R_rxn01210), EC 6.3.2.12, 6.3.2.17
   ATP + L-Glutamate + 10-Formyltetrahydrofolate → H+ + ADP + Phosphate + 10-Formyltetrahydrofolyl L-glutamate  (cytosol)
   Genes: Aliivibrio_sp._A23_bc67__testmultiplegenomes.RAST.CDS.1112 and Aliivibrio_sp._A23_bc67__testmultiplegenomes.RAST.CDS.1112

107. gamma glutamyltranspeptidase family protein (R_rxn02792), EC 2.3.2.2
   H+ + L-Glutamate + L-3-Cyanoalanine → H2O + CO2 + Gamma-Glutamyl-3-aminopropiononitrile  (cytosol)
   Genes: Aliivibrio_sp._A23_bc67__testmultiplegenomes.RAST.CDS.3817

108. methionyl aminopeptidase (R_rxn12640)
   H2O + alaglu ⇌ L-Glutamate + L-Alanine  (cytosol)
   Genes: Aliivibrio_sp._A23_bc67__testmultiplegenomes.RAST.CDS.828 or Aliivibrio_sp._A23_bc67__testmultiplegenomes.RAST.CDS.1666 or Aliivibrio_sp._A23_bc67__testmultiplegenomes.RAST.CDS.2632 or Aliivibrio_sp._A23_bc67__testmultiplegenomes.RAST.CDS.2412